D-glucarate degradation I in an organism or community that the file does not name
Subsystem of output_orthofinder_from_IAI1 (PaulineGHG/aucomana), a genome-scale metabolic model of an organism or community that the file does not name. It holds 4 reactions and 9 genes.

1. (D)-glucarate dehydratase 1
   D-glucarate -> H2O + 5-dehydro-4-deoxy-D-glucarate  (cytosol)
   Genes: (LF82_0959) or (LF82_0957)

2. alpha-dehydro-beta-deoxy-D-glucarate aldolase
   5-dehydro-4-deoxy-D-glucarate <-> pyruvate + tartronate semialdehyde  (cytosol)
   Genes: (LF82_0805) or (LF82_3041)

3. tartronate semialdehyde reductase
   tartronate semialdehyde + NAD(P)H + H+ -> D-glycerate + NAD(P)+  (cytosol)
   Genes: (LF82_0807) or (LF82_730 and LF82_0890)

4. glycerate kinase II
   D-glycerate + ATP -> H+ + 2-phospho-D-glycerate + ADP  (cytosol)
   Genes: (LF82_0889) or (LF82_0804)

Genes: LF82_0889, LF82_0804, LF82_0959, LF82_0957, LF82_0805, LF82_3041, LF82_0807, LF82_730, LF82_0890